One carbon pool by folate in Lactobacillus amylolyticus
Subsystem of Lactobacillus amylolyticus strain L6 (Tjmoutinho/Lactobacillus), a genome-scale metabolic model of Lactobacillus amylolyticus. It holds 8 reactions and 5 genes.
The model file names no subsystems; reactions are grouped by the subsystem or pathway that their identifiers have in BiGG, VMH, KEGG or MetaCyc, so a group may be only a fragment of its pathway.

1. 5,10-methylenetetrahydrofolate:NADP+ oxidoreductase (rxn00907_c), EC 1.5.1.5
   NADP + 5-10-Methylenetetrahydrofolate ⇌ NADPH + 5-10-Methenyltetrahydrofolate  (cytosol)
   Genes: 83683_._3_._peg_._507 and 83683_._3_._peg_._507

2. 5,10-Methenyltetrahydrofolate 5-hydrolase(decyclizing) (rxn01211_c), EC 3.5.4.9
   H2O + 5-10-Methenyltetrahydrofolate ⇌ H+ + 10-Formyltetrahydrofolate  (cytosol)
   Genes: 83683_._3_._peg_._691 or (83683_._3_._peg_._507 and 83683_._3_._peg_._507)

3. Formate:tetrahydrofolate ligase (ADP-forming) (rxn00690_c), EC 6.3.4.3
   ATP + Formate + Tetrahydrofolate ⇌ ADP + Phosphate + 10-Formyltetrahydrofolate  (cytosol)
   Genes: 83683_._3_._peg_._691

4. 5-Formyltetrahydrofolate:L-glutamate N-formiminotransferase (rxn02283_c), EC 2.1.2.5
   L-Glutamate + 5-Formyltetrahydrofolate ⇌ H+ + Tetrahydrofolate + N-Formyl-L-glutamate  (cytosol)
   Genes: 83683_._3_._peg_._517

5. 5,6,7,8-Tetrahydrofolate:NADP+ oxidoreductase (rxn00686_c), EC 1.5.1.3
   NADP + Tetrahydrofolate ⇌ NADPH + H+ + Dihydrofolate  (cytosol)
   Genes: 83683_._3_._peg_._607

6. Dihydrofolate:NADP+ oxidoreductase (rxn01602_c), EC 1.5.1.3
   NADP + Dihydrofolate ⇌ NADPH + H+ + Folate  (cytosol)
   Genes: 83683_._3_._peg_._607

7. 5-Formyltetrahydrofolate cyclo-ligase (ADP-forming) (rxn01653_c), EC 6.3.3.2
   ATP + 5-Formyltetrahydrofolate → ADP + Phosphate + 5-10-Methenyltetrahydrofolate  (cytosol)
   Genes: 83683_._3_._peg_._465

8. 5-methyltetrahydrofolate:NAD+ oxidoreductase (rxn04954_c), EC 1.5.1.20
   NADH + H+ + 5-10-Methylenetetrahydrofolate → NAD + 5-Methyltetrahydrofolate  (cytosol)

Genes: 83683_._3_._peg_._507, 83683_._3_._peg_._517, 83683_._3_._peg_._691, 83683_._3_._peg_._465, 83683_._3_._peg_._607